Methionine and cysteine metabolism in Veillonella sp.
Subsystem of Veillonella sp. 6_1_27 (cgj-tang/MAMBO_MCMC_run), a genome-scale metabolic model of Veillonella sp.. It holds 7 reactions and 9 genes.
The model file names no subsystems; reactions are grouped by the subsystem or pathway that their identifiers have in BiGG, VMH, KEGG or MetaCyc, so a group may be only a fragment of its pathway.

reaction | equation | compartment | EC | gene rule | PMID
adenosylhomocysteinase | S-Adenosyl-L-homocysteine + H2O <=> Adenosine + L-homocysteine | cytosol | 3.3.1.1 | 0000000.0.peg.332 [g55] | -
5-MethyltetrahydrofolateL-homocysteine S-methyltransferase | 5-Methyltetrahydrofolate + L-homocysteine <=> H+ + L-methionine + 5,6,7,8-Tetrahydrofolate | cytosol | 2.1.1.13 | 450749.3.peg.855 [g357] | -
L-methionine-S-oxide reductase, reversible | L-Methionine Sulfoxide + Reduced thioredoxin <=> H2O + L-methionine + Oxidized thioredoxin | cytosol | 1.8.4.13, 1.8.4.14 | 0000000.0.peg.22 [g356] | -
cysteine synthase (Thiosulfate) | O-Acetyl-L-serine + Reduced thioredoxin + thiosulfate(2-) <=> acetate + L-cysteine + H+ + Sulfite + Oxidized thioredoxin | cytosol | 2.5.1.47 | 450749.3.peg.1158 [g152] or 450749.3.peg.1664 [g153] | -
O-succinylhomoserine lyase reversible | L-cysteine + O-Succinyl-L-homoserine <=> L-cystathionine + H+ + Succinate | cytosol | 4.2.99.9 | 450749.3.peg.1539 [g348] | -
Serine acetyltransferase (EC 2.3.1.30) | Acetyl-CoA + L-serine => O-Acetyl-L-serine + CoA | cytosol | 2.3.1.30 | 450749.3.peg.1663 [g470] | -
L-serine ammonia-lyase Glycine, serine and threonine metabolism EC:4.3.1.17 | L-serine => Ammonium + pyruvate | cytosol | 4.3.1.17 | 0000000.0.peg.1210 [g641] and 0000000.0.peg.1211 [g642] | -

Genes: 0000000.0.peg.332, 450749.3.peg.1158, 450749.3.peg.1664, 0000000.0.peg.22, 450749.3.peg.855, 450749.3.peg.1663, 450749.3.peg.1539, 0000000.0.peg.1210, 0000000.0.peg.1211